# Cardiolipin Biosynthesis CL(18:2(9Z,12Z)/16:0/20:4(5Z,8Z,11Z,14Z)/20:4(5Z,8Z,11Z,14Z)) (SMP0094749, PW095770)

Organism: Rattus norvegicus
Category: Metabolic

## Summary
Cardiolipin (CL) is an important component of the inner mitochondrial membrane where it constitutes about 20% of the total lipid composition. It is essential for the optimal function of numerous enzymes that are involved in mitochondrial energy metabolism (Wikipedia). Cardiolipin biosynthesis occurs mainly in the mitochondria, but there also exists an alternative synthesis route for CDP-diacylglycerol that takes place in the endoplasmic reticulum. This second route may supplement this pathway. All membrane-localized enzymes are coloured dark green in the image. First, dihydroxyacetone phosphate (or glycerone phosphate) from glycolysis is used by the cytosolic enzyme glycerol-3-phosphate dehydrogenase [NAD(+)] to synthesize sn-glycerol 3-phosphate. Second, the mitochondrial outer membrane enzyme glycerol-3-phosphate acyltransferase esterifies an acyl-group to the sn-1 position of sn-glycerol 3-phosphate to form 1-acyl-sn-glycerol 3-phosphate (lysophosphatidic acid or LPA). Third, the enzyme 1-acyl-sn-glycerol-3-phosphate acyltransferase converts LPA into phosphatidic acid (PA or 1,2-diacyl-sn-glycerol 3-phosphate) by esterifying an acyl-group to the sn-2 position of the glycerol backbone. PA is then transferred to the inner mitochondrial membrane to continue cardiolipin synthesis. Fourth, magnesium-dependent phosphatidate cytidylyltransferase catalyzes the conversion of PA into CDP-diacylglycerol. Fifth, CDP-diacylglycerol--glycerol-3-phosphate 3-phosphatidyltransferase synthesizes phosphatidylglycerophosphate (PGP). Sixth, phosphatidylglycerophosphatase and protein-tyrosine phosphatase dephosphorylates PGP to form phosphatidylglycerol (PG). Last, cardiolipin synthase catalyzes the synthesis of cardiolipin by transferring a phosphatidyl group from a second CDP-diacylglycerol to PG. It requires a divalent metal cation cofactor.

## Reactions
1. NADH + Dihydroxyacetone phosphate + Hydrogen Ion => NAD + Glycerol 3-phosphate; catalyst: Glycerol-3-phosphate dehydrogenase [NAD(+)], cytoplasmic (Gpd1l)
2. Linoleoyl-CoA + Glycerol 3-phosphate => Coenzyme A + LPA(18:2(9Z,12Z)/0:0); catalyst: Glycerol-3-phosphate acyltransferase 2, mitochondrial (Gpat2)
3. Palmityl-CoA + LPA(18:2(9Z,12Z)/0:0) => Coenzyme A + PA(18:2(9Z,12Z)/16:0); catalyst: 1-acylglycerol-3-phosphate O-acyltransferase 1
4. Transport: PA(18:2(9Z,12Z)/16:0) [Mitochondrial Outer Membrane] => PA(18:2(9Z,12Z)/16:0) [Mitochondrial Inner Membrane]
5. Cytidine triphosphate + PA(18:2(9Z,12Z)/16:0) => CDP-DG(18:2(9Z,12Z)/16:0) + Pyrophosphate; catalyst: Phosphatidate cytidylyltransferase (Cds2); EC 2.7.7.41
6. CDP-DG(18:2(9Z,12Z)/16:0) + Glycerol 3-phosphate => Cytidine monophosphate + PGP(18:2(9Z,12Z)/16:0); catalyst: CDP-diacylglycerol--glycerol-3-phosphate 3-phosphatidyltransferase (Pgs1); EC 2.7.8.5
7. Water + PGP(18:2(9Z,12Z)/16:0) => PG(18:2(9Z,12Z)/16:0) + Phosphate; catalyst: Phosphatidylglycerophosphatase and protein-tyrosine phosphatase 1 (Ptpmt1)
8. PG(18:2(9Z,12Z)/16:0) + CDP-DG(20:4(5Z,8Z,11Z,14Z)/20:4(5Z,8Z,11Z,14Z)) => Cytidine monophosphate + CL(18:2(9Z,12Z)/16:0/20:4(5Z,8Z,11Z,14Z)/20:4(5Z,8Z,11Z,14Z)); catalyst: Cardiolipin synthase (CMP-forming) (Crls1)

## Linked pathways
Glycolysis via Dihydroxyacetone phosphate

## Proteins
Phosphatidate cytidylyltransferase (Cds2, G3V8W2); Phosphatidylglycerophosphatase and protein-tyrosine phosphatase 1 (Ptpmt1, G3V7B6); CDP-diacylglycerol--glycerol-3-phosphate 3-phosphatidyltransferase (Pgs1, D4A5W8); Cardiolipin synthase (CMP-forming) (Crls1, Q5U2V5); Glycerol-3-phosphate dehydrogenase [NAD(+)] (Gpd1l, D3ZAP9); Glycerol-3-phosphate acyltransferase 2, mitochondrial (Gpat2, D3ZI76); 1-acylglycerol-3-phosphate O-acyltransferase 1

## Metabolites
CDP-DG(18:2(9Z,12Z)/16:0); CDP-DG(20:4(5Z,8Z,11Z,14Z)/20:4(5Z,8Z,11Z,14Z)); CL(18:2(9Z,12Z)/16:0/20:4(5Z,8Z,11Z,14Z)/20:4(5Z,8Z,11Z,14Z)); Coenzyme A; Cytidine monophosphate; Cytidine triphosphate; Dihydroxyacetone phosphate; Glycerol 3-phosphate; Hydrogen Ion; LPA(18:2(9Z,12Z)/0:0); Linoleoyl-CoA; NAD; NADH; PA(18:2(9Z,12Z)/16:0); PG(18:2(9Z,12Z)/16:0); PGP(18:2(9Z,12Z)/16:0); Palmityl-CoA; Phosphate; Pyrophosphate; Water